Methane metabolism in Clostridium botulinum (strain Eklund 17B / Type B)
Subsystem of Path2Models BMID000000140673, a genome-scale metabolic model of Clostridium botulinum (strain Eklund 17B / Type B). It holds 28 reactions and 55 genes.
The model assigns no subsystems; reactions are grouped by the KEGG pathway of their KEGG reaction, so a group may be only a fragment of its pathway. Arrows are two-way because the pipeline did not curate directions.

- D-fructofuranose 1,6-bisphosphate(4-) ⇌ D-glyceraldehyde 3-phosphate + glycerone phosphate in the intracellular. D-fructose-1,6-bisphosphate D-glyceraldehyde-3-phosphate-lyase (glycerone-phosphate-forming) (EC 4.1.2.13), encoded by CLL_A1301 or CLL_A3113 or MetaCyc_GJ4H_1295_MONOMER or MetaCyc_GJ4H_3101_MONOMER.
- H(+) + ADP + glycerone phosphate ⇌ ATP + glycerone in the intracellular. ATP:glycerone phosphotransferase (EC 2.7.1.29), encoded by CLL_A0109 or CLL_A0110 or CLL_A0538 or MetaCyc_GJ4H_108_MONOMER or MetaCyc_GJ4H_109_MONOMER or MetaCyc_GJ4H_534_MONOMER.
- H(+) + D-fructofuranose 1,6-bisphosphate(4-) + ADP ⇌ ATP + beta-D-fructofuranose 6-phosphate(2-) in the intracellular. ATP:D-fructose-6-phosphate 1-phosphotransferase (EC 2.7.1.11), encoded by CLL_A0769 or CLL_A3337 or CLL_A2533 or MetaCyc_GJ4H_763_MONOMER or MetaCyc_GJ4H_3325_MONOMER.
- H2O + D-fructofuranose 1,6-bisphosphate(4-) ⇌ beta-D-fructofuranose 6-phosphate(2-) + phosphate in the intracellular. D-Fructose-1,6-bisphosphate 1-phosphohydrolase (EC 3.1.3.11), encoded by CLL_A2533 or CLL_A0769 or CLL_A3337 or MetaCyc_GJ4H_2523_MONOMER.
- CoA + acetyl phosphate(2-) ⇌ acetyl-CoA(4-) + phosphate in the intracellular. acetyl-CoA:phosphate acetyltransferase (EC 2.3.1.8), encoded by CLL_A1234 or CLL_A1466 or MetaCyc_GJ4H_1228_MONOMER.
- H(+) + CO(2) + reduced ferredoxin + acetyl-CoA(4-) ⇌ CoA + oxidized ferredoxin + pyruvate in the intracellular. pyruvate:ferredoxin 2-oxidoreductase (CoA-acetylating) (EC 1.2.7.-, 1.2.7.1), encoded by CLL_A0790 or CLL_A2353 or CLL_A1453 or CLL_A1513 or CLL_A1841 or CLL_A2573 or CLL_A3389 or MetaCyc_GJ4H_784_MONOMER or MetaCyc_GJ4H_2343_MONOMER.
- CO(2) + reduced ferredoxin ⇌ oxidized ferredoxin + H2O + carbon monoxide(1+) in the intracellular. carbon-monoxide,water:ferredoxin oxidoreductase (EC 1.2.7.4), encoded by CLL_A0638 or CLL_A3327.
- H(+) + acetyl-CoA(4-) + 5,6,7,8-tetrahydromethanopterin(3-) ⇌ CoA + 5-methyl-5,6,7,8-tetrahydromethanopterin + carbon monoxide(1+) in the intracellular. carbon monoxide dehydrogenase/acetyl-CoA synthase (CODH/ACS) (EC 1.2.7.4, 1.2.99.2, 2.1.1.245, 2.3.1.-, 2.3.1.169), encoded by CLL_A0638 or CLL_A3327.
- H2O + pyruvate + ATP ⇌ 2 H(+) + AMP + phosphoenolpyruvate + phosphate in the intracellular. ATP:pyruvate,water phosphotransferase (EC 2.7.9.2), encoded by CLL_A0557 or CLL_A2841 or CLL_A3336.
- H2O + phosphoenolpyruvate ⇌ 2-phospho-D-glycerate in the intracellular. 2-phospho-D-glycerate hydro-lyase (phosphoenolpyruvate-forming) (EC 4.2.1.11), encoded by CLL_A3055 or MetaCyc_GJ4H_3043_MONOMER.
- 3-phospho-D-glycerate ⇌ 2-phospho-D-glycerate in the intracellular. 2-Phospho-D-glycerate 2,3-phosphomutase (EC 5.4.2.1, 5.4.2.4), encoded by CLL_A3058 or CLL_A3396 or MetaCyc_GJ4H_2296_MONOMER or MetaCyc_GJ4H_2909_MONOMER or MetaCyc_GJ4H_3384_MONOMER or MetaCyc_GJ4H_3046_MONOMER.
- diphosphate(3-) + AMP + acetyl-CoA(4-) ⇌ CoA + acetate + ATP in the intracellular. Acetate:CoA ligase (AMP-forming) (EC 6.2.1.1), encoded by MetaCyc_GJ4H_681_MONOMER.
- acetyl phosphate(2-) + ADP ⇌ acetate + ATP in the intracellular. ATP:acetate phosphotransferase (EC 2.7.2.1, 2.7.2.15), encoded by CLL_A1235 or MetaCyc_GJ4H_1229_MONOMER.
- (2R)-2-O-phosphonato-3-sulfonatolactate(4-) + H2O ⇌ (R)-3-sulfolactate + phosphate in the intracellular. (R)-2-phospho-3-sulfolactate phosphohydrolase (EC 3.1.3.71), encoded by CLL_A0084 or MetaCyc_GJ4H_83_MONOMER.
- hydrogen peroxide + formaldehyde ⇌ methanol + dioxygen in the intracellular. Methanol:oxygen oxidereductase (EC 1.1.3.13), encoded by CLL_A1367.
- H(+) + NADH(2-) + formaldehyde ⇌ methanol + NAD(+) in the intracellular. methanol:NAD+ oxidoreductase (EC 1.1.1.244), encoded by CLL_A1367 or MetaCyc_GJ4H_1294_MONOMER.
- 2 H(+) + 2 ferrocytochrome c + formaldehyde ⇌ methanol + 2 ferricytochrome c in the intracellular. methanol:ferricytochrome-c oxidoreductase (EC 1.1.2.7), encoded by CLL_A1367.
- H(+) + NADH(2-) + 3-phospho-hydroxypyruvate ⇌ 3-phospho-D-glycerate + NAD(+) in the intracellular. 3-Phospho-D-glycerate:NAD+ 2-oxidoreductase (EC 1.1.1.95), encoded by CLL_A3438 or MetaCyc_GJ4H_3424_MONOMER.
- H(+) + NADH(2-) + oxaloacetate ⇌ NAD(+) + (S)-malate in the intracellular. (S)-malate:NAD+ oxidoreductase (EC 1.1.1.299, 1.1.1.37, 1.1.1.38), encoded by MetaCyc_GJ4H_2558_MONOMER.
- H(+) + NADH(2-) + 3-hydroxypyruvate ⇌ D-glycerate + NAD(+) in the intracellular. D-Glycerate:NAD+ 2-oxidoreductase (EC 1.1.1.26, 1.1.1.29, 1.1.1.79, 1.1.1.81), encoded by MetaCyc_GJ4H_979_MONOMER.
- formate + NAD(+) ⇌ NADH(2-) + CO(2) in the intracellular. Formate:NAD+ oxidoreductase (EC 1.2.1.2), no gene assigned.
- formate + NADP(+) ⇌ CO(2) + NADPH in the intracellular. formate:NADP+ oxidoreductase (EC 1.2.1.2, 1.2.1.43), no gene assigned.
- formaldehyde + glutathione ⇌ S-(hydroxymethyl)glutathione(1-) in the intracellular. S-(hydroxymethyl)glutathione synthase (EC 4.4.1.22), no gene assigned.
- H2O + O-phospho-L-serine ⇌ L-serine + phosphate in the intracellular. O-phospho-L-serine phosphohydrolase (EC 3.1.3.2, 3.1.3.26, 3.1.3.3, 3.1.3.8), no gene assigned.
- (6R)-5,10-methylenetetrahydrofolate + H2O + glycine ⇌ L-serine + (6S)-5,6,7,8-tetrahydrofolate in the intracellular. 5,10-Methylenetetrahydrofolate:glycine hydroxymethyltransferase (EC 2.1.2.1), encoded by CLL_A1084 or MetaCyc_GJ4H_1078_MONOMER.
- H2O + glycine + 5,10-methylenetetrahydromethanopterin(3-) ⇌ L-serine + 5,6,7,8-tetrahydromethanopterin(3-) in the intracellular. 5,10-methylenetetrahydromethanopterin:glycine hydroxymethyltransferase (EC 2.1.2.-, 2.1.2.1), encoded by CLL_A1084.
- L-serine + glyoxylate ⇌ glycine + 3-hydroxypyruvate in the intracellular. L-Serine:glyoxylate aminotransferase (EC 2.6.1.45), encoded by CLL_A1084 or MetaCyc_GJ4H_3425_MONOMER.
- 2-oxoglutarate + O-phospho-L-serine ⇌ 3-phospho-hydroxypyruvate + L-glutamate in the intracellular. 3-Phosphoserine:2-oxoglutarate aminotransferase (EC 2.6.1.52), encoded by MetaCyc_GJ4H_3425_MONOMER.

Genes: CLL_A1301, CLL_A3113, MetaCyc_GJ4H_1295_MONOMER, MetaCyc_GJ4H_3101_MONOMER, CLL_A3055, MetaCyc_GJ4H_3043_MONOMER, CLL_A3058, CLL_A3396, MetaCyc_GJ4H_2296_MONOMER, MetaCyc_GJ4H_2909_MONOMER, MetaCyc_GJ4H_3384_MONOMER, MetaCyc_GJ4H_3046_MONOMER, CLL_A0769, CLL_A3337, CLL_A2533, MetaCyc_GJ4H_763_MONOMER, MetaCyc_GJ4H_3325_MONOMER, MetaCyc_GJ4H_2523_MONOMER, CLL_A3438, MetaCyc_GJ4H_3424_MONOMER, CLL_A1084, MetaCyc_GJ4H_1078_MONOMER, CLL_A1234, CLL_A1466, MetaCyc_GJ4H_1228_MONOMER, CLL_A1235, MetaCyc_GJ4H_1229_MONOMER, CLL_A0109, CLL_A0110, CLL_A0538, MetaCyc_GJ4H_108_MONOMER, MetaCyc_GJ4H_109_MONOMER, MetaCyc_GJ4H_534_MONOMER, CLL_A0638, CLL_A3327, CLL_A0084, MetaCyc_GJ4H_83_MONOMER, CLL_A0790, CLL_A2353, CLL_A1453, CLL_A1513, CLL_A1841, CLL_A2573, CLL_A3389, MetaCyc_GJ4H_784_MONOMER, MetaCyc_GJ4H_2343_MONOMER, CLL_A1367, MetaCyc_GJ4H_1294_MONOMER, CLL_A0557, CLL_A2841, CLL_A3336, MetaCyc_GJ4H_3425_MONOMER, MetaCyc_GJ4H_681_MONOMER, MetaCyc_GJ4H_2558_MONOMER, MetaCyc_GJ4H_979_MONOMER